pyrimidine deoxyribonucleotides de novo biosynthesis II in an organism or community that the file does not name
Subsystem of Rectum.out.p_ctg.gfa.seq.fa.len.circular.fa.047 (ParkinsonLab/ChickenGIT_modeling), a genome-scale metabolic model of an organism or community that the file does not name. It holds 6 reactions and 3 genes.

- 5-10-Methylenetetrahydrofolate + dUMP -> dTMP + Dihydrofolate in the cytosol. 5,10-Methylenetetrahydrofolate:dUMP C-methyltransferase (EC 2.1.1.45), encoded by Rectum_out_p_ctg_gfa_seq_fa_len_circular_740862_739966.
- 5-10-Methylenetetrahydrofolate + dUMP + FMNH2 <-> H+ + Tetrahydrofolate + dTMP + FMN in the cytosol. TMDSf (EC 2.1.1.45), encoded by Rectum_out_p_ctg_gfa_seq_fa_len_circular_740862_739966.
- H+ + ATP + Formate -> H2O + CO2 + dATP in the cytosol. Anaerobic Adenosine desoxribonucleotide-triphosphate reductase (EC 1.1.98.6), encoded by Rectum_out_p_ctg_gfa_seq_fa_len_circular_1558323_1560581 or Rectum_out_p_ctg_gfa_seq_fa_len_circular_766781_764649.
- H+ + Formate + CTP -> H2O + CO2 + dCTP in the cytosol. Anaerobic Cytosine desoxribonucleotide-triphosphate reductase (EC 1.1.98.6), encoded by Rectum_out_p_ctg_gfa_seq_fa_len_circular_1558323_1560581 or Rectum_out_p_ctg_gfa_seq_fa_len_circular_766781_764649.
- H+ + Formate + GTP -> H2O + CO2 + dGTP in the cytosol. Anaerobic Guanine desoxribonucleotide-triphosphate reductase (EC 1.1.98.6), encoded by Rectum_out_p_ctg_gfa_seq_fa_len_circular_1558323_1560581 or Rectum_out_p_ctg_gfa_seq_fa_len_circular_766781_764649.
- H+ + Formate + UTP -> H2O + CO2 + dUTP in the cytosol. Anaerobic Uridine desoxribonucleotide-triphosphate reductase (EC 1.1.98.6), encoded by Rectum_out_p_ctg_gfa_seq_fa_len_circular_1558323_1560581 or Rectum_out_p_ctg_gfa_seq_fa_len_circular_766781_764649.

Genes: Rectum_out_p_ctg_gfa_seq_fa_len_circular_740862_739966, Rectum_out_p_ctg_gfa_seq_fa_len_circular_1558323_1560581, Rectum_out_p_ctg_gfa_seq_fa_len_circular_766781_764649